Metabolic pathways - Methylocystis bryophila (part 1 of 8)
KEGG pathway mbry01100
Organism: Methylocystis bryophila (Prokaryotes > Bacteria > Alphaproteobacteria > Methylocystis)
Genes are placed on KEGG's reference pathway by orthology. The organism may not use every step.
Class: Pathway map

Fatty acid biosynthesis, elongation (module M00083, complete in this genome)
Step 1: Acetyl-[acyl-carrier protein] + Malonyl-[acyl-carrier protein] <=> Acetoacetyl-[acp]. Acetyl-[acyl-carrier protein] + Malonyl-[acyl-carrier protein] <=> Acetoacetyl-[acp] + CO2 + Acyl-carrier protein (R04355, EC 2.3.1.179, 2.3.1.41). Catalysed by 3-oxoacyl-[acyl-carrier-protein] synthase I: B1812_12260; 3-oxoacyl-[acyl-carrier-protein] synthase II: B1812_14810.
Step 2: Acetoacetyl-[acp] <=> (3R)-3-Hydroxybutanoyl-[acyl-carrier protein]. (3R)-3-Hydroxybutanoyl-[acyl-carrier protein] + NADP+ <=> Acetoacetyl-[acp] + NADPH + H+ (R04533, EC 1.1.1.100). Catalysed by 3-oxoacyl-[acyl-carrier protein] reductase: B1812_02995, B1812_09290, B1812_18780, B1812_21470.
Step 3: (3R)-3-Hydroxybutanoyl-[acyl-carrier protein] <=> But-2-enoyl-[acyl-carrier protein]. (3R)-3-Hydroxybutanoyl-[acyl-carrier protein] <=> But-2-enoyl-[acyl-carrier protein] + H2O (R04428, EC 4.2.1.59). Catalysed by 3-hydroxyacyl-[acyl-carrier protein] dehydratase / trans-2-decenoyl-[acyl-carrier protein] isomerase: B1812_12255; 3-hydroxyacyl-[acyl-carrier-protein] dehydratase: B1812_20455.
Step 4: But-2-enoyl-[acyl-carrier protein] <=> Butyryl-[acp]. Butyryl-[acp] + NAD+ <=> But-2-enoyl-[acyl-carrier protein] + NADH + H+ (R04429, EC 1.3.1.9). Catalysed by enoyl-[acyl-carrier protein] reductase I: B1812_06235, B1812_12265. Alternatively: Butyryl-[acp] + NADP+ <=> But-2-enoyl-[acyl-carrier protein] + NADPH + H+ (R04430, EC 1.3.1.10). Catalysed by enoyl-[acyl-carrier protein] reductase I: B1812_06235, B1812_12265.
Step 5: Butyryl-[acp] + Malonyl-[acyl-carrier protein] <=> 3-Oxohexanoyl-[acp]. Butyryl-[acp] + Malonyl-[acyl-carrier protein] <=> 3-Oxohexanoyl-[acp] + CO2 + Acyl-carrier protein (R04952, EC 2.3.1.179, 2.3.1.41). Catalysed by 3-oxoacyl-[acyl-carrier-protein] synthase I: B1812_12260; 3-oxoacyl-[acyl-carrier-protein] synthase II: B1812_14810.
Step 6: 3-Oxohexanoyl-[acp] <=> (3R)-3-Hydroxyhexanoyl-[acyl-carrier protein]. (3R)-3-Hydroxyhexanoyl-[acyl-carrier protein] + NADP+ <=> 3-Oxohexanoyl-[acp] + NADPH + H+ (R04953, EC 1.1.1.100). Catalysed by 3-oxoacyl-[acyl-carrier protein] reductase: B1812_02995, B1812_09290, B1812_18780, B1812_21470.
Step 7: (3R)-3-Hydroxyhexanoyl-[acyl-carrier protein] <=> trans-Hex-2-enoyl-[acp]. (3R)-3-Hydroxyhexanoyl-[acyl-carrier protein] <=> trans-Hex-2-enoyl-[acp] + H2O (R04954, EC 4.2.1.59). Catalysed by 3-hydroxyacyl-[acyl-carrier protein] dehydratase / trans-2-decenoyl-[acyl-carrier protein] isomerase: B1812_12255; 3-hydroxyacyl-[acyl-carrier-protein] dehydratase: B1812_20455.
Step 8: trans-Hex-2-enoyl-[acp] <=> Hexanoyl-[acp]. Hexanoyl-[acp] + NAD+ <=> trans-Hex-2-enoyl-[acp] + NADH + H+ (R04955, EC 1.3.1.9). Catalysed by enoyl-[acyl-carrier protein] reductase I: B1812_06235, B1812_12265. Alternatively: Hexanoyl-[acp] + NADP+ <=> trans-Hex-2-enoyl-[acp] + NADPH + H+ (R04956, EC 1.3.1.10). Catalysed by enoyl-[acyl-carrier protein] reductase I: B1812_06235, B1812_12265.
Step 9: Hexanoyl-[acp] + Malonyl-[acyl-carrier protein] <=> 3-Oxooctanoyl-[acp]. Hexanoyl-[acp] + Malonyl-[acyl-carrier protein] <=> 3-Oxooctanoyl-[acp] + CO2 + Acyl-carrier protein (R04957, EC 2.3.1.179, 2.3.1.41). Catalysed by 3-oxoacyl-[acyl-carrier-protein] synthase I: B1812_12260; 3-oxoacyl-[acyl-carrier-protein] synthase II: B1812_14810.
Step 10: 3-Oxooctanoyl-[acp] <=> (3R)-3-Hydroxyoctanoyl-[acyl-carrier protein]. (3R)-3-Hydroxyoctanoyl-[acyl-carrier protein] + NADP+ <=> 3-Oxooctanoyl-[acp] + NADPH + H+ (R04536, EC 1.1.1.100). Catalysed by 3-oxoacyl-[acyl-carrier protein] reductase: B1812_02995, B1812_09290, B1812_18780, B1812_21470.
Step 11: (3R)-3-Hydroxyoctanoyl-[acyl-carrier protein] <=> trans-Oct-2-enoyl-[acp]. (3R)-3-Hydroxyoctanoyl-[acyl-carrier protein] <=> trans-Oct-2-enoyl-[acp] + H2O (R04537, EC 4.2.1.59). Catalysed by 3-hydroxyacyl-[acyl-carrier protein] dehydratase / trans-2-decenoyl-[acyl-carrier protein] isomerase: B1812_12255; 3-hydroxyacyl-[acyl-carrier-protein] dehydratase: B1812_20455.
Step 12: trans-Oct-2-enoyl-[acp] <=> Octanoyl-[acp]. Octanoyl-[acp] + NAD+ <=> trans-Oct-2-enoyl-[acp] + NADH + H+ (R04958, EC 1.3.1.9). Catalysed by enoyl-[acyl-carrier protein] reductase I: B1812_06235, B1812_12265. Alternatively: Octanoyl-[acp] + NADP+ <=> trans-Oct-2-enoyl-[acp] + NADPH + H+ (R04959, EC 1.3.1.10). Catalysed by enoyl-[acyl-carrier protein] reductase I: B1812_06235, B1812_12265.
Step 13: Octanoyl-[acp] + Malonyl-[acyl-carrier protein] <=> 3-Oxodecanoyl-[acp]. Octanoyl-[acp] + Malonyl-[acyl-carrier protein] <=> 3-Oxodecanoyl-[acp] + CO2 + Acyl-carrier protein (R04960, EC 2.3.1.179, 2.3.1.41). Catalysed by 3-oxoacyl-[acyl-carrier-protein] synthase I: B1812_12260; 3-oxoacyl-[acyl-carrier-protein] synthase II: B1812_14810.
Step 14: 3-Oxodecanoyl-[acp] <=> (3R)-3-Hydroxydecanoyl-[acyl-carrier protein]. (3R)-3-Hydroxydecanoyl-[acyl-carrier protein] + NADP+ <=> 3-Oxodecanoyl-[acp] + NADPH (R04534, EC 1.1.1.100). Catalysed by 3-oxoacyl-[acyl-carrier protein] reductase: B1812_02995, B1812_09290, B1812_18780, B1812_21470.
Step 15: (3R)-3-Hydroxydecanoyl-[acyl-carrier protein] <=> trans-Dec-2-enoyl-[acp]. (3R)-3-Hydroxydecanoyl-[acyl-carrier protein] <=> trans-Dec-2-enoyl-[acp] + H2O (R04535, EC 4.2.1.59). Catalysed by 3-hydroxyacyl-[acyl-carrier protein] dehydratase / trans-2-decenoyl-[acyl-carrier protein] isomerase: B1812_12255; 3-hydroxyacyl-[acyl-carrier-protein] dehydratase: B1812_20455.
Step 16: trans-Dec-2-enoyl-[acp] <=> Decanoyl-[acp]. Decanoyl-[acp] + NAD+ <=> trans-Dec-2-enoyl-[acp] + NADH + H+ (R04961, EC 1.3.1.9). Catalysed by enoyl-[acyl-carrier protein] reductase I: B1812_06235, B1812_12265. Alternatively: Decanoyl-[acp] + NADP+ <=> trans-Dec-2-enoyl-[acp] + NADPH + H+ (R04962, EC 1.3.1.10). Catalysed by enoyl-[acyl-carrier protein] reductase I: B1812_06235, B1812_12265.
Step 17: Decanoyl-[acp] + Malonyl-[acyl-carrier protein] <=> 3-Oxododecanoyl-[acp]. Decanoyl-[acp] + Malonyl-[acyl-carrier protein] <=> 3-Oxododecanoyl-[acp] + CO2 + Acyl-carrier protein (R04963, EC 2.3.1.179, 2.3.1.41). Catalysed by 3-oxoacyl-[acyl-carrier-protein] synthase I: B1812_12260; 3-oxoacyl-[acyl-carrier-protein] synthase II: B1812_14810.
Step 18: 3-Oxododecanoyl-[acp] <=> (3R)-3-Hydroxydodecanoyl-[acyl-carrier protein]. (3R)-3-Hydroxydodecanoyl-[acyl-carrier protein] + NADP+ <=> 3-Oxododecanoyl-[acp] + NADPH + H+ (R04964, EC 1.1.1.100). Catalysed by 3-oxoacyl-[acyl-carrier protein] reductase: B1812_02995, B1812_09290, B1812_18780, B1812_21470.
Step 19: (3R)-3-Hydroxydodecanoyl-[acyl-carrier protein] <=> trans-Dodec-2-enoyl-[acp]. (3R)-3-Hydroxydodecanoyl-[acyl-carrier protein] <=> trans-Dodec-2-enoyl-[acp] + H2O (R04965, EC 4.2.1.59). Catalysed by 3-hydroxyacyl-[acyl-carrier protein] dehydratase / trans-2-decenoyl-[acyl-carrier protein] isomerase: B1812_12255; 3-hydroxyacyl-[acyl-carrier-protein] dehydratase: B1812_20455.
Step 20: trans-Dodec-2-enoyl-[acp] <=> Dodecanoyl-[acyl-carrier protein]. Dodecanoyl-[acyl-carrier protein] + NAD+ <=> trans-Dodec-2-enoyl-[acp] + NADH + H+ (R04724, EC 1.3.1.9). Catalysed by enoyl-[acyl-carrier protein] reductase I: B1812_06235, B1812_12265. Alternatively: Dodecanoyl-[acyl-carrier protein] + NADP+ <=> trans-Dodec-2-enoyl-[acp] + NADPH + H+ (R04725, EC 1.3.1.10). Catalysed by enoyl-[acyl-carrier protein] reductase I: B1812_06235, B1812_12265.
Step 21: Dodecanoyl-[acyl-carrier protein] + Malonyl-[acyl-carrier protein] <=> 3-Oxotetradecanoyl-[acp]. Dodecanoyl-[acyl-carrier protein] + Malonyl-[acyl-carrier protein] <=> 3-Oxotetradecanoyl-[acp] + CO2 + Acyl-carrier protein (R04726, EC 2.3.1.179, 2.3.1.41). Catalysed by 3-oxoacyl-[acyl-carrier-protein] synthase I: B1812_12260; 3-oxoacyl-[acyl-carrier-protein] synthase II: B1812_14810.
Step 22: 3-Oxotetradecanoyl-[acp] <=> (3R)-3-Hydroxytetradecanoyl-[acyl-carrier protein]. (3R)-3-Hydroxytetradecanoyl-[acyl-carrier protein] + NADP+ <=> 3-Oxotetradecanoyl-[acp] + NADPH + H+ (R04566, EC 1.1.1.100). Catalysed by 3-oxoacyl-[acyl-carrier protein] reductase: B1812_02995, B1812_09290, B1812_18780, B1812_21470.
Step 23: (3R)-3-Hydroxytetradecanoyl-[acyl-carrier protein] <=> trans-Tetradec-2-enoyl-[acp]. (3R)-3-Hydroxytetradecanoyl-[acyl-carrier protein] <=> trans-Tetradec-2-enoyl-[acp] + H2O (R04568, EC 4.2.1.59). Catalysed by 3-hydroxyacyl-[acyl-carrier protein] dehydratase / trans-2-decenoyl-[acyl-carrier protein] isomerase: B1812_12255; 3-hydroxyacyl-[acyl-carrier-protein] dehydratase: B1812_20455.
Step 24: trans-Tetradec-2-enoyl-[acp] <=> Tetradecanoyl-[acp]. Tetradecanoyl-[acp] + NAD+ <=> trans-Tetradec-2-enoyl-[acp] + NADH + H+ (R04966, EC 1.3.1.9). Catalysed by enoyl-[acyl-carrier protein] reductase I: B1812_06235, B1812_12265. Alternatively: Tetradecanoyl-[acp] + NADP+ <=> trans-Tetradec-2-enoyl-[acp] + NADPH + H+ (R04967, EC 1.3.1.10). Catalysed by enoyl-[acyl-carrier protein] reductase I: B1812_06235, B1812_12265.
Step 25: Tetradecanoyl-[acp] + Malonyl-[acyl-carrier protein] <=> 3-Oxohexadecanoyl-[acp]. Tetradecanoyl-[acp] + Malonyl-[acyl-carrier protein] <=> 3-Oxohexadecanoyl-[acp] + CO2 + Acyl-carrier protein (R04968, EC 2.3.1.179, 2.3.1.41). Catalysed by 3-oxoacyl-[acyl-carrier-protein] synthase I: B1812_12260; 3-oxoacyl-[acyl-carrier-protein] synthase II: B1812_14810.
Step 26: 3-Oxohexadecanoyl-[acp] <=> (3R)-3-Hydroxypalmitoyl-[acyl-carrier protein]. (3R)-3-Hydroxypalmitoyl-[acyl-carrier protein] + NADP+ <=> 3-Oxohexadecanoyl-[acp] + NADPH + H+ (R04543, EC 1.1.1.100). Catalysed by 3-oxoacyl-[acyl-carrier protein] reductase: B1812_02995, B1812_09290, B1812_18780, B1812_21470.
Step 27: (3R)-3-Hydroxypalmitoyl-[acyl-carrier protein] <=> trans-Hexadec-2-enoyl-[acp]. (3R)-3-Hydroxypalmitoyl-[acyl-carrier protein] <=> trans-Hexadec-2-enoyl-[acp] + H2O (R04544, EC 4.2.1.59). Catalysed by 3-hydroxyacyl-[acyl-carrier protein] dehydratase / trans-2-decenoyl-[acyl-carrier protein] isomerase: B1812_12255; 3-hydroxyacyl-[acyl-carrier-protein] dehydratase: B1812_20455.
Step 28: trans-Hexadec-2-enoyl-[acp] <=> Hexadecanoyl-[acp]. Hexadecanoyl-[acp] + NAD+ <=> trans-Hexadec-2-enoyl-[acp] + NADH + H+ (R04969, EC 1.3.1.9). Catalysed by enoyl-[acyl-carrier protein] reductase I: B1812_06235, B1812_12265. Alternatively: Hexadecanoyl-[acp] + NADP+ <=> trans-Hexadec-2-enoyl-[acp] + NADPH + H+ (R04970, EC 1.3.1.10). Catalysed by enoyl-[acyl-carrier protein] reductase I: B1812_06235, B1812_12265.

Pentose phosphate pathway (Pentose phosphate cycle) (module M00004, complete in this genome)
Step 1: beta-D-Glucose 6-phosphate <=> D-Glucono-1,5-lactone 6-phosphate. beta-D-Glucose 6-phosphate + NADP+ <=> D-Glucono-1,5-lactone 6-phosphate + NADPH + H+ (R02736, EC 1.1.1.363, 1.1.1.49). Catalysed by glucose-6-phosphate 1-dehydrogenase: B1812_07710. Alternatively: beta-D-Glucose 6-phosphate + NAD+ <=> D-Glucono-1,5-lactone 6-phosphate + NADH + H+ (R10907, EC 1.1.1.363). Catalysed by glucose-6-phosphate 1-dehydrogenase: B1812_07710.
Step 2: D-Glucono-1,5-lactone 6-phosphate <=> 6-Phospho-D-gluconate. D-Glucono-1,5-lactone 6-phosphate + H2O <=> 6-Phospho-D-gluconate (R02035, EC 3.1.1.31). Catalysed by 6-phosphogluconolactonase: B1812_07700; 6-phosphogluconolactonase: B1812_00445.
Step 3: 6-Phospho-D-gluconate <=> D-Ribulose 5-phosphate. 6-Phospho-D-gluconate + NADP+ <=> D-Ribulose 5-phosphate + CO2 + NADPH + H+ (R01528, EC 1.1.1.44). Catalysed by 6-phosphogluconate dehydrogenase: B1812_07715. Alternatively: 6-Phospho-D-gluconate + NAD+ <=> D-Ribulose 5-phosphate + CO2 + NADH + H+ (R10221, EC 1.1.1.343). Catalysed by 6-phosphogluconate dehydrogenase: B1812_07715.
Step 4: D-Ribulose 5-phosphate <=> D-Xylulose 5-phosphate (R01529, EC 5.1.3.1). Catalysed by ribulose-phosphate 3-epimerase: B1812_08880.
Step 5: From the product of step 3: D-Ribulose 5-phosphate <=> D-Ribose 5-phosphate. D-Ribose 5-phosphate <=> D-Ribulose 5-phosphate (R01056, EC 5.3.1.6). Catalysed by ribose 5-phosphate isomerase A: B1812_13950.
Step 6: D-Ribose 5-phosphate + D-Xylulose 5-phosphate <=> Sedoheptulose 7-phosphate + D-Glyceraldehyde 3-phosphate. Sedoheptulose 7-phosphate + D-Glyceraldehyde 3-phosphate <=> D-Ribose 5-phosphate + D-Xylulose 5-phosphate (R01641, EC 2.2.1.1). Catalysed by transketolase: B1812_02725, B1812_07725, B1812_21435, B1812_21440.
Step 7: Sedoheptulose 7-phosphate + D-Glyceraldehyde 3-phosphate <=> D-Erythrose 4-phosphate + D-Fructose 6-phosphate (R08575, EC 2.2.1.2). Catalysed by transaldolase / glucose-6-phosphate isomerase: B1812_07720.
Step 8: D-Erythrose 4-phosphate + D-Xylulose 5-phosphate <=> D-Fructose 6-phosphate + D-Glyceraldehyde 3-phosphate. D-Fructose 6-phosphate + D-Glyceraldehyde 3-phosphate <=> D-Erythrose 4-phosphate + D-Xylulose 5-phosphate (R01067, EC 2.2.1.1). Catalysed by transketolase: B1812_02725, B1812_07725, B1812_21435, B1812_21440.
Step 9: D-Fructose 6-phosphate <=> alpha-D-Glucose 6-phosphate. alpha-D-Glucose 6-phosphate <=> D-Fructose 6-phosphate (R13199, EC 5.3.1.9). Catalysed by glucose-6-phosphate isomerase: B1812_03175; transaldolase / glucose-6-phosphate isomerase: B1812_07720.
Step 10: alpha-D-Glucose 6-phosphate <=> beta-D-Glucose 6-phosphate (R02739, EC 5.3.1.9). Catalysed by glucose-6-phosphate isomerase: B1812_03175; transaldolase / glucose-6-phosphate isomerase: B1812_07720.

Citrate cycle (TCA cycle, Krebs cycle) (module M00009, complete in this genome)
Step 1: Acetyl-CoA + Oxaloacetate <=> Citrate. Citrate + CoA <=> Acetyl-CoA + H2O + Oxaloacetate (R00351, EC 2.3.3.1). Catalysed by citrate synthase: B1812_12670.
Step 2: Citrate <=> Isocitrate. Citrate <=> cis-Aconitate + H2O (R01325, EC 4.2.1.3). Catalysed by aconitate hydratase A / 2-methylisocitrate dehydratase: B1812_09145, B1812_09255. Then: Isocitrate <=> cis-Aconitate + H2O (R01900, EC 4.2.1.3). Catalysed by aconitate hydratase A / 2-methylisocitrate dehydratase: B1812_09145, B1812_09255. Alternatively: Citrate <=> Isocitrate (R01324, EC 4.2.1.3). Catalysed by aconitate hydratase A / 2-methylisocitrate dehydratase: B1812_09145, B1812_09255.
Step 3: Isocitrate <=> 2-Oxoglutarate. Isocitrate + NADP+ <=> Oxalosuccinate + NADPH + H+ (R01899, EC 1.1.1.42). Catalysed by isocitrate dehydrogenase: B1812_14835. Then: Oxalosuccinate <=> 2-Oxoglutarate + CO2 (R00268, EC 1.1.1.42). Catalysed by isocitrate dehydrogenase: B1812_14835. Alternatively: Isocitrate + NADP+ <=> 2-Oxoglutarate + CO2 + NADPH + H+ (R00267, EC 1.1.1.42). Catalysed by isocitrate dehydrogenase: B1812_14835.
Step 4: 2-Oxoglutarate + Enzyme N6-(lipoyl)lysine => [Dihydrolipoyllysine-residue succinyltransferase] S-succinyldihydrolipoyllysine. 2-Oxoglutarate + Thiamin diphosphate <=> 3-Carboxy-1-hydroxypropyl-ThPP + CO2 (R00621, EC 1.2.4.2). Catalysed by 2-oxoglutarate dehydrogenase E1 component: B1812_11095. Then: 3-Carboxy-1-hydroxypropyl-ThPP + Enzyme N6-(lipoyl)lysine <=> [Dihydrolipoyllysine-residue succinyltransferase] S-succinyldihydrolipoyllysine + Thiamin diphosphate (R03316, EC 1.2.4.2). Catalysed by 2-oxoglutarate dehydrogenase E1 component: B1812_11095. Alternatively: 2-Oxoglutarate + Enzyme N6-(lipoyl)lysine <=> [Dihydrolipoyllysine-residue succinyltransferase] S-succinyldihydrolipoyllysine + CO2 (R01700, EC 1.2.4.2). Catalysed by 2-oxoglutarate dehydrogenase E1 component: B1812_11095.
Step 5: [Dihydrolipoyllysine-residue succinyltransferase] S-succinyldihydrolipoyllysine => Succinyl-CoA + Enzyme N6-(dihydrolipoyl)lysine. Succinyl-CoA + Enzyme N6-(dihydrolipoyl)lysine <=> CoA + [Dihydrolipoyllysine-residue succinyltransferase] S-succinyldihydrolipoyllysine (R02570, EC 2.3.1.61). Catalysed by 2-oxoglutarate dehydrogenase E2 component (dihydrolipoamide succinyltransferase): B1812_10790.
Step 6: Enzyme N6-(dihydrolipoyl)lysine <=> Enzyme N6-(lipoyl)lysine. Enzyme N6-(dihydrolipoyl)lysine + NAD+ <=> Enzyme N6-(lipoyl)lysine + NADH + H+ (R07618, EC 1.8.1.4). Catalysed by dihydrolipoyl dehydrogenase: B1812_15670, B1812_17770.
Step 7: Succinyl-CoA <=> Succinate. ATP + Succinate + CoA <=> ADP + Orthophosphate + Succinyl-CoA (R00405, EC 6.2.1.5). Catalysed by succinyl-CoA synthetase alpha subunit: B1812_11090; succinyl-CoA synthetase beta subunit: B1812_02340.
Step 8: Succinate <=> Fumarate. Quinone + Succinate <=> Hydroquinone + Fumarate (R02164, EC 1.3.5.1). Catalysed by succinate dehydrogenase flavoprotein subunit: B1812_14595; succinate dehydrogenase iron-sulfur subunit: B1812_04995; succinate dehydrogenase cytochrome b subunit: B1812_14585.
Step 9: Fumarate <=> (S)-Malate. (S)-Malate <=> Fumarate + H2O (R01082, EC 4.2.1.2). Catalysed by fumarate hydratase, class II: B1812_08770, B1812_10650.
Step 10: (S)-Malate <=> Oxaloacetate. (S)-Malate + NAD+ <=> Oxaloacetate + NADH + H+ (R00342, EC 1.1.1.37). Catalysed by malate dehydrogenase: B1812_20510.

Valine/isoleucine biosynthesis, pyruvate => valine / 2-oxobutanoate => isoleucine (module M00019, complete in this genome)
Step 1: Pyruvate <=> (S)-2-Acetolactate. (S)-2-Acetolactate + CO2 <=> 2 Pyruvate (R00226, EC 2.2.1.6). Catalysed by acetolactate synthase I/II/III large subunit: B1812_19675, B1812_19980; acetolactate synthase I/III small subunit: B1812_19990.
Step 2: (S)-2-Acetolactate <=> 3-Hydroxy-3-methyl-2-oxobutanoic acid (R05071, EC 1.1.1.86). Catalysed by ketol-acid reductoisomerase: B1812_10275.
Step 3: 3-Hydroxy-3-methyl-2-oxobutanoic acid => (R)-2,3-Dihydroxy-3-methylbutanoate. (R)-2,3-Dihydroxy-3-methylbutanoate + NADP+ <=> 3-Hydroxy-3-methyl-2-oxobutanoic acid + NADPH + H+ (R04440, EC 1.1.1.86). Catalysed by ketol-acid reductoisomerase: B1812_10275.
  Alternative to steps 2-3: (S)-2-Acetolactate => (R)-2,3-Dihydroxy-3-methylbutanoate. (R)-2,3-Dihydroxy-3-methylbutanoate + NADP+ <=> (S)-2-Acetolactate + NADPH + H+ (R04439, EC 1.1.1.86). Catalysed by ketol-acid reductoisomerase: B1812_10275.
Step 4: (R)-2,3-Dihydroxy-3-methylbutanoate <=> 3-Methyl-2-oxobutanoic acid. (R)-2,3-Dihydroxy-3-methylbutanoate <=> 3-Methyl-2-oxobutanoic acid + H2O (R04441, EC 4.2.1.9). Catalysed by dihydroxy-acid dehydratase: B1812_17145.
Step 5: 3-Methyl-2-oxobutanoic acid <=> L-Valine. L-Valine + 2-Oxoglutarate <=> 3-Methyl-2-oxobutanoic acid + L-Glutamate (R01214, EC 2.6.1.42). Catalysed by branched-chain amino acid aminotransferase: B1812_09305, B1812_19775.
Step 6: New starting compound: 2-Oxobutanoate <=> (S)-2-Aceto-2-hydroxybutanoate. Pyruvate + 2-Oxobutanoate <=> (S)-2-Aceto-2-hydroxybutanoate + CO2 (R08648, EC 2.2.1.6). Catalysed by acetolactate synthase I/II/III large subunit: B1812_19675, B1812_19980; acetolactate synthase I/III small subunit: B1812_19990.
Step 7: (S)-2-Aceto-2-hydroxybutanoate <=> (R)-3-Hydroxy-3-methyl-2-oxopentanoate (R05069, EC 1.1.1.86). Catalysed by ketol-acid reductoisomerase: B1812_10275.
Step 8: (R)-3-Hydroxy-3-methyl-2-oxopentanoate => (R)-2,3-Dihydroxy-3-methylpentanoate. (R)-2,3-Dihydroxy-3-methylpentanoate + NADP+ <=> (R)-3-Hydroxy-3-methyl-2-oxopentanoate + NADPH + H+ (R05068, EC 1.1.1.86). Catalysed by ketol-acid reductoisomerase: B1812_10275.
Step 9: (R)-2,3-Dihydroxy-3-methylpentanoate <=> (S)-3-Methyl-2-oxopentanoic acid. (R)-2,3-Dihydroxy-3-methylpentanoate <=> (S)-3-Methyl-2-oxopentanoic acid + H2O (R05070, EC 4.2.1.9). Catalysed by dihydroxy-acid dehydratase: B1812_17145.
Step 10: (S)-3-Methyl-2-oxopentanoic acid <=> L-Isoleucine. L-Isoleucine + 2-Oxoglutarate <=> (S)-3-Methyl-2-oxopentanoic acid + L-Glutamate (R02199, EC 2.6.1.42). Catalysed by branched-chain amino acid aminotransferase: B1812_09305, B1812_19775.

De novo purine biosynthesis, PRPP + glutamine => IMP (module M00048, complete in this genome)
Step 1: 5-Phospho-alpha-D-ribose 1-diphosphate + L-Glutamine <=> 5-Phosphoribosylamine. 5-Phosphoribosylamine + Diphosphate + L-Glutamate <=> L-Glutamine + 5-Phospho-alpha-D-ribose 1-diphosphate + H2O (R01072, EC 2.4.2.14). Catalysed by amidophosphoribosyltransferase: B1812_05665.
Step 2: 5-Phosphoribosylamine <=> 5'-Phosphoribosylglycinamide. ATP + 5-Phosphoribosylamine + Glycine <=> ADP + Orthophosphate + 5'-Phosphoribosylglycinamide (R04144, EC 6.3.4.13). Catalysed by phosphoribosylamine---glycine ligase: B1812_08725.
Step 3: 5'-Phosphoribosylglycinamide <=> 5'-Phosphoribosyl-N-formylglycinamide. 10-Formyltetrahydrofolate + 5'-Phosphoribosylglycinamide <=> Tetrahydrofolate + 5'-Phosphoribosyl-N-formylglycinamide (R04325, EC 2.1.2.2). Catalysed by phosphoribosylglycinamide formyltransferase 1: B1812_19370.
Step 4: 5'-Phosphoribosyl-N-formylglycinamide <=> 2-(Formamido)-N1-(5'-phosphoribosyl)acetamidine. ATP + 5'-Phosphoribosyl-N-formylglycinamide + L-Glutamine + H2O <=> ADP + Orthophosphate + 2-(Formamido)-N1-(5'-phosphoribosyl)acetamidine + L-Glutamate (R04463, EC 6.3.5.3). Catalysed by phosphoribosylformylglycinamidine synthase subunit PurS: B1812_12010; phosphoribosylformylglycinamidine synthase subunit PurQ / glutaminase: B1812_12015; phosphoribosylformylglycinamidine synthase subunit PurL: B1812_05705.
Step 5: 2-(Formamido)-N1-(5'-phosphoribosyl)acetamidine <=> Aminoimidazole ribotide. ATP + 2-(Formamido)-N1-(5'-phosphoribosyl)acetamidine <=> ADP + Orthophosphate + Aminoimidazole ribotide (R04208, EC 6.3.3.1). Catalysed by phosphoribosylformylglycinamidine cyclo-ligase: B1812_19365.
Step 6: Aminoimidazole ribotide <=> 5-Carboxyamino-1-(5-phospho-D-ribosyl)imidazole. ATP + Aminoimidazole ribotide + HCO3- <=> ADP + Orthophosphate + 5-Carboxyamino-1-(5-phospho-D-ribosyl)imidazole (R07404, EC 6.3.4.18). Catalysed by 5-(carboxyamino)imidazole ribonucleotide synthase: B1812_03355.
Step 7: 5-Carboxyamino-1-(5-phospho-D-ribosyl)imidazole <=> 1-(5-Phospho-D-ribosyl)-5-amino-4-imidazolecarboxylate (R07405, EC 5.4.99.18). Catalysed by 5-(carboxyamino)imidazole ribonucleotide mutase: B1812_03350.
Step 8: 1-(5-Phospho-D-ribosyl)-5-amino-4-imidazolecarboxylate <=> 1-(5'-Phosphoribosyl)-5-amino-4-(N-succinocarboxamide)-imidazole. ATP + 1-(5-Phospho-D-ribosyl)-5-amino-4-imidazolecarboxylate + L-Aspartate <=> ADP + Orthophosphate + 1-(5'-Phosphoribosyl)-5-amino-4-(N-succinocarboxamide)-imidazole (R04591, EC 6.3.2.6). Catalysed by phosphoribosylaminoimidazole-succinocarboxamide synthase: B1812_15805.
Step 9: 1-(5'-Phosphoribosyl)-5-amino-4-(N-succinocarboxamide)-imidazole <=> 1-(5'-Phosphoribosyl)-5-amino-4-imidazolecarboxamide. 1-(5'-Phosphoribosyl)-5-amino-4-(N-succinocarboxamide)-imidazole <=> Fumarate + 1-(5'-Phosphoribosyl)-5-amino-4-imidazolecarboxamide (R04559, EC 4.3.2.2). Catalysed by adenylosuccinate lyase: B1812_17235.
Step 10: 1-(5'-Phosphoribosyl)-5-amino-4-imidazolecarboxamide <=> 1-(5'-Phosphoribosyl)-5-formamido-4-imidazolecarboxamide. 10-Formyltetrahydrofolate + 1-(5'-Phosphoribosyl)-5-amino-4-imidazolecarboxamide <=> Tetrahydrofolate + 1-(5'-Phosphoribosyl)-5-formamido-4-imidazolecarboxamide (R04560, EC 2.1.2.3). Catalysed by phosphoribosylaminoimidazolecarboxamide formyltransferase / IMP cyclohydrolase: B1812_13560.
Step 11: 1-(5'-Phosphoribosyl)-5-formamido-4-imidazolecarboxamide <=> IMP. IMP + H2O <=> 1-(5'-Phosphoribosyl)-5-formamido-4-imidazolecarboxamide (R01127, EC 3.5.4.10). Catalysed by phosphoribosylaminoimidazolecarboxamide formyltransferase / IMP cyclohydrolase: B1812_13560.

Histidine biosynthesis, PRPP => histidine (module M00026, complete in this genome)
Step 1: 5-Phospho-alpha-D-ribose 1-diphosphate <=> 1-(5-Phospho-D-ribosyl)-ATP. 1-(5-Phospho-D-ribosyl)-ATP + Diphosphate <=> ATP + 5-Phospho-alpha-D-ribose 1-diphosphate (R01071, EC 2.4.2.17). Catalysed by ATP phosphoribosyltransferase: B1812_02410; ATP phosphoribosyltransferase regulatory subunit: B1812_02405.
Step 2: 1-(5-Phospho-D-ribosyl)-ATP <=> Phosphoribosyl-AMP. 1-(5-Phospho-D-ribosyl)-ATP + H2O <=> Phosphoribosyl-AMP + Diphosphate (R04035, EC 3.6.1.31). Catalysed by phosphoribosyl-ATP pyrophosphohydrolase: B1812_01275.
Step 3: Phosphoribosyl-AMP <=> 5-(5-Phospho-D-ribosylaminoformimino)-1-(5-phosphoribosyl)-imidazole-4-carboxamide. Phosphoribosyl-AMP + H2O <=> 5-(5-Phospho-D-ribosylaminoformimino)-1-(5-phosphoribosyl)-imidazole-4-carboxamide (R04037, EC 3.5.4.19). Catalysed by phosphoribosyl-AMP cyclohydrolase: B1812_18720.
Step 4: 5-(5-Phospho-D-ribosylaminoformimino)-1-(5-phosphoribosyl)-imidazole-4-carboxamide <=> N-(5'-Phospho-D-1'-ribulosylformimino)-5-amino-1-(5''-phospho-D-ribosyl)-4-imidazolecarboxamide (R04640, EC 5.3.1.16). Catalysed by phosphoribosylformimino-5-aminoimidazole carboxamide ribotide isomerase: B1812_01265; phosphoribosyl isomerase A: B1812_14605.
Step 5: N-(5'-Phospho-D-1'-ribulosylformimino)-5-amino-1-(5''-phospho-D-ribosyl)-4-imidazolecarboxamide <=> D-erythro-1-(Imidazol-4-yl)glycerol 3-phosphate. N-(5'-Phospho-D-1'-ribulosylformimino)-5-amino-1-(5''-phospho-D-ribosyl)-4-imidazolecarboxamide + L-Glutamine <=> D-erythro-1-(Imidazol-4-yl)glycerol 3-phosphate + 1-(5'-Phosphoribosyl)-5-amino-4-imidazolecarboxamide + L-Glutamate (R04558, EC 4.3.2.10). Catalysed by imidazole glycerol-phosphate synthase subunit HisF: B1812_01270; imidazole glycerol-phosphate synthase subunit HisH: B1812_01260.
Step 6: D-erythro-1-(Imidazol-4-yl)glycerol 3-phosphate <=> 3-(Imidazol-4-yl)-2-oxopropyl phosphate. D-erythro-1-(Imidazol-4-yl)glycerol 3-phosphate <=> 3-(Imidazol-4-yl)-2-oxopropyl phosphate + H2O (R03457, EC 4.2.1.19). Catalysed by imidazoleglycerol-phosphate dehydratase: B1812_01250.
Step 7: 3-(Imidazol-4-yl)-2-oxopropyl phosphate <=> L-Histidinol phosphate. L-Histidinol phosphate + 2-Oxoglutarate <=> 3-(Imidazol-4-yl)-2-oxopropyl phosphate + L-Glutamate (R03243, EC 2.6.1.9). Catalysed by histidinol-phosphate aminotransferase: B1812_17075.
Step 8: L-Histidinol phosphate <=> L-Histidinol. L-Histidinol phosphate + H2O <=> L-Histidinol + Orthophosphate (R03013, EC 3.1.3.15). Catalysed by histidinol-phosphatase: B1812_02105.
Step 9: L-Histidinol <=> L-Histidinal. L-Histidinol + NAD+ <=> L-Histidinal + NADH + H+ (R03012, EC 1.1.1.23). Catalysed by histidinol dehydrogenase: B1812_17655.
Step 10: L-Histidinal <=> L-Histidine. L-Histidinal + H2O + NAD+ <=> L-Histidine + NADH + H+ (R01163, EC 1.1.1.23). Catalysed by histidinol dehydrogenase: B1812_17655.

Glycolysis (Embden-Meyerhof pathway), glucose => pyruvate (module M00001, complete in this genome)
Step 1: alpha-D-Glucose <=> alpha-D-Glucose 6-phosphate. ATP + alpha-D-Glucose <=> ADP + alpha-D-Glucose 6-phosphate (R01786, EC 2.7.1.2). Catalysed by glucokinase: B1812_15765.
Step 2: alpha-D-Glucose 6-phosphate <=> D-Fructose 6-phosphate. Reaction R13199 (B1812_03175, B1812_07720), as in step 9 of module M00004.
Step 3: D-Fructose 6-phosphate <=> D-Fructose 1,6-bisphosphate. ATP + D-Fructose 6-phosphate <=> ADP + D-Fructose 1,6-bisphosphate (R00756, EC 2.7.1.11). Catalysed by ATP-dependent phosphofructokinase / diphosphate-dependent phosphofructokinase: B1812_09340.
Step 4: D-Fructose 1,6-bisphosphate <=> Glycerone phosphate + D-Glyceraldehyde 3-phosphate (R01068, EC 4.1.2.13). Catalysed by fructose-bisphosphate aldolase, class I: B1812_09170; fructose-bisphosphate aldolase, class II: B1812_11395.
Step 5: Glycerone phosphate <=> D-Glyceraldehyde 3-phosphate. D-Glyceraldehyde 3-phosphate <=> Glycerone phosphate (R01015, EC 5.3.1.1). Catalysed by triosephosphate isomerase (TIM): B1812_03480.
Step 6: D-Glyceraldehyde 3-phosphate <=> 3-Phospho-D-glyceroyl phosphate. D-Glyceraldehyde 3-phosphate + Orthophosphate + NAD+ <=> 3-Phospho-D-glyceroyl phosphate + NADH + H+ (R01061, EC 1.2.1.12). Catalysed by glyceraldehyde 3-phosphate dehydrogenase (phosphorylating): B1812_12285.
Step 7: 3-Phospho-D-glyceroyl phosphate <=> 3-Phospho-D-glycerate. ATP + 3-Phospho-D-glycerate <=> ADP + 3-Phospho-D-glyceroyl phosphate (R01512, EC 2.7.2.3). Catalysed by phosphoglycerate kinase: B1812_12300.
Step 8: 3-Phospho-D-glycerate <=> 2-Phospho-D-glycerate. 2-Phospho-D-glycerate <=> 3-Phospho-D-glycerate (R01518, EC 5.4.2.11). Catalysed by 2,3-bisphosphoglycerate-dependent phosphoglycerate mutase: B1812_08650; 2,3-bisphosphoglycerate-dependent phosphoglycerate mutase: B1812_20140.
Step 9: 2-Phospho-D-glycerate <=> Phosphoenolpyruvate. 2-Phospho-D-glycerate <=> Phosphoenolpyruvate + H2O (R00658, EC 4.2.1.11). Catalysed by enolase 1/2/3: B1812_10045.
Step 10: Phosphoenolpyruvate <=> Pyruvate. ATP + Pyruvate <=> ADP + Phosphoenolpyruvate (R00200, EC 2.7.1.40). Catalysed by pyruvate kinase: B1812_06770, B1812_06945.

Lysine biosynthesis, succinyl-DAP pathway, aspartate => lysine (module M00016, complete in this genome)
Step 1: L-Aspartate <=> 4-Phospho-L-aspartate. ATP + L-Aspartate <=> ADP + 4-Phospho-L-aspartate (R00480, EC 2.7.2.4). Catalysed by aspartate kinase: B1812_17090.
Step 2: 4-Phospho-L-aspartate <=> L-Aspartate 4-semialdehyde. L-Aspartate 4-semialdehyde + Orthophosphate + NADP+ <=> 4-Phospho-L-aspartate + NADPH + H+ (R02291, EC 1.2.1.11). Catalysed by aspartate-semialdehyde dehydrogenase: B1812_15795.
Step 3: L-Aspartate 4-semialdehyde <=> (2S,4S)-4-Hydroxy-2,3,4,5-tetrahydrodipicolinate. L-Aspartate 4-semialdehyde + Pyruvate <=> (2S,4S)-4-Hydroxy-2,3,4,5-tetrahydrodipicolinate + H2O (R10147, EC 4.3.3.7). Catalysed by 4-hydroxy-tetrahydrodipicolinate synthase: B1812_00340, B1812_13785.
